# Tryptophan metabolism - Rhodopseudomonas sp. P1
KEGG pathway rhoe00380
Organism: Rhodopseudomonas sp. P1 (Prokaryotes > Bacteria > Alphaproteobacteria > Rhodopseudomonas)
The steps and any description are KEGG's general ones. This genome's genes are matched to them by orthology.
Only part of this genome's gene assignments is listed here.
Class: Metabolism > Amino acid metabolism

Reactions
* 3-Hydroxyanthranilate => Cinnavalininate. 2 3-Hydroxyanthranilate + 4 Oxygen <=> Cinnavalininate + 2 Superoxide + 2 Hydrogen peroxide + 2 H+ (R02670, EC 1.11.1.21). Catalysed by catalase-peroxidase: katG (LRC39_02200).
* Indolepyruvate => Indole-3-acetaldehyde. Indolepyruvate <=> Indole-3-acetaldehyde + CO2 (R01974, EC 4.1.1.74). Catalysed by indolepyruvate decarboxylase: ipdC (LRC39_15995).
* (Indol-3-yl)acetamide => Indole-3-acetate. (Indol-3-yl)acetamide + H2O <=> Indole-3-acetate + Ammonia (R03096, EC 3.5.1.4). Catalysed by amidase: LRC39_08510.
* 3-Indoleacetonitrile => (Indol-3-yl)acetamide. (Indol-3-yl)acetamide <=> 3-Indoleacetonitrile + H2O (R04020, EC 4.2.1.84). Catalysed by nitrile hydratase subunit alpha: nthA (LRC39_14110); nitrile hydratase subunit beta: nthB (LRC39_14115).
* 2-Oxoadipate => Glutaryl-CoA. 2-Oxoadipate + CoA + NAD+ <=> Glutaryl-CoA + CO2 + NADH + H+ (R01933, EC 1.2.1.-). Catalysed by dihydrolipoyl dehydrogenase: lpdA (LRC39_00920), lpdA (LRC39_14415); 2-oxoglutarate dehydrogenase E2 component (dihydrolipoamide succinyltransferase): odhB (LRC39_00935).
* Acetoacetyl-CoA => Acetyl-CoA. 2 Acetyl-CoA <=> CoA + Acetoacetyl-CoA (R00238, EC 2.3.1.9). Catalysed by acetyl-CoA C-acetyltransferase: LRC39_16395.
